Cardiolipin Biosynthesis CL(18:4(6Z,9Z,12Z,15Z)/22:5(4Z,7Z,10Z,13Z,16Z)/16:0/20:4(5Z,8Z,11Z,14Z)) (PW304188)

Organism: Mus musculus
Category: Metabolic
Propagated by homology from PW222156

Description:
Cardiolipin (CL) is an important component of the inner mitochondrial membrane where it constitutes about 20% of the total lipid composition. It is essential for the optimal function of numerous enzymes that are involved in mitochondrial energy metabolism (Wikipedia). Cardiolipin biosynthesis occurs mainly in the mitochondria, but there also exists an alternative synthesis route for CDP-diacylglycerol that takes place in the endoplasmic reticulum. This second route may supplement this pathway. All membrane-localized enzymes are coloured dark green in the image. First, dihydroxyacetone phosphate (or glycerone phosphate) from glycolysis is used by the cytosolic enzyme glycerol-3-phosphate dehydrogenase [NAD(+)] to synthesize sn-glycerol 3-phosphate. Second, the mitochondrial outer membrane enzyme glycerol-3-phosphate acyltransferase esterifies an acyl-group to the sn-1 position of sn-glycerol 3-phosphate to form 1-acyl-sn-glycerol 3-phosphate (lysophosphatidic acid or LPA). Third, the enzyme 1-acyl-sn-glycerol-3-phosphate acyltransferase converts LPA into phosphatidic acid (PA or 1,2-diacyl-sn-glycerol 3-phosphate) by esterifying an acyl-group to the sn-2 position of the glycerol backbone. PA is then transferred to the inner mitochondrial membrane to continue cardiolipin synthesis. Fourth, magnesium-dependent phosphatidate cytidylyltransferase catalyzes the conversion of PA into CDP-diacylglycerol. Fifth, CDP-diacylglycerol--glycerol-3-phosphate 3-phosphatidyltransferase synthesizes phosphatidylglycerophosphate (PGP). Sixth, phosphatidylglycerophosphatase and protein-tyrosine phosphatase dephosphorylates PGP to form phosphatidylglycerol (PG). Last, cardiolipin synthase catalyzes the synthesis of cardiolipin by transferring a phosphatidyl group from a second CDP-diacylglycerol to PG. It requires a divalent metal cation cofactor.

Reactions among these elements:
1. Dihydroxyacetone phosphate + NADH => Glycerol 3-phosphate + NAD; enzyme: Glycerol-3-phosphate dehydrogenase [NAD(+)], cytoplasmic (Gpd1)
2. Stearidonoyl-CoA + Glycerol 3-phosphate => Coenzyme A + LysoPA(18:4(6Z,9Z,12Z,15Z)/0:0); enzyme: Glycerol-3-phosphate acyltransferase (Gpam)
3. LysoPA(18:4(6Z,9Z,12Z,15Z)/0:0) + Osbondoyl-CoA => Coenzyme A + PA(18:4(6Z,9Z,12Z,15Z)/22:5(4Z,7Z,10Z,13Z,16Z)); enzyme: 1-Acyl-sn-glycerol-3-phosphate acyltransferase epsilon

Proteins:
Glycerol-3-phosphate dehydrogenase [NAD(+)], cytoplasmic (Gpd1, P13707); Glycerol-3-phosphate dehydrogenase [NAD(+)], cytoplasmic (Gpd1, Q5DTS5); 1-Acyl-sn-glycerol-3-phosphate acyltransferase epsilon (Agpat5, Q9D1E8); 1-acyl-sn-glycerol-3-phosphate acyltransferase epsilon (Agpat5, Q8CGN6); Phosphatidate cytidylyltransferase 2 (Cds2, Q99L43); Phosphatidate cytidylyltransferase 2 (Cds2, Q6NSU1); CDP-diacylglycerol--glycerol-3-phosphate 3-phosphatidyltransferase, mitochondrial (Pgs1, Q8BHF7); CDP-diacylglycerol--glycerol-3-phosphate 3-phosphatidyltransferase, mitochondrial (Pgs1, Q8R4R7); Phosphatidylglycerophosphatase and protein-tyrosine phosphatase 1 (Ptpmt1, Q66GT5); Phosphatidylglycerophosphatase and protein-tyrosine phosphatase 1 (Ptpmt1, Q9D622); Glycerol-3-phosphate acyltransferase; Cardiolipin synthase

Genes in the diagram:
Gpam, Crls1

Metabolites:
CDP-DG(16:0/20:4(5Z,8Z,11Z,14Z)); Coenzyme A; Cytidine monophosphate; Cytidine triphosphate; Dihydroxyacetone phosphate; Glycerol 3-phosphate; Hydrogen Ion; LysoPA(18:4(6Z,9Z,12Z,15Z)/0:0); NAD; NADH; Osbondoyl-CoA; PA(18:4(6Z,9Z,12Z,15Z)/22:5(4Z,7Z,10Z,13Z,16Z)); PG(16:0/16:0); Phosphate; Pyrophosphate; Stearidonoyl-CoA; Water